Reactions with no subsystem in an organism or community that the file does not name
Subsystem of iDK1463 (sys-bio/antimony), a genome-scale metabolic model of an organism or community that the file does not name. It holds 11 reactions and 19 genes.

- Phosphonate + H2O -> Hydrogen + Phosphate in the periplasm. Phosphonate hydrogenase (periplasm), encoded by phoA. Rhea 29453, 29454; MetaNetX MNXR103149.
- Glutaredoxin (oxidized) + 2 Reduced glutathione -> Glutaredoxin (reduced) + Oxidized glutathione in the cytosol. Glutaredoxin reductase (EC 1.8.4.2), encoded by grxB or grxC or grxD or grxA. MetaNetX MNXR100431.
- Protein disulfide isomerase II (oxidized) + 2 Reduced glutathione -> Protein disulfide isomerase II (reduced) + Oxidized glutathione in the periplasm. DsbC:glutathione thiotransferase, encoded by dsbC. MetaNetX MNXR97793.
- Periplasmic disulfide isomerase/thiol-disulphide oxidase (oxidized) + 2 Reduced glutathione -> Periplasmic disulfide isomerase/thiol-disulphide oxidase (reduced) + Oxidized glutathione in the periplasm. DsbG:glutathione thiotransferase, encoded by dsbG. MetaNetX MNXR97795.
- Fused thiol:disulfide interchange protein (oxidized) + Reduced thioredoxin -> Fused thiol:disulfide interchange protein (reduced) + Oxidized thioredoxin in the cytosol. DsbD reductase, encoded by (trxC and dsbD) or (trxA and dsbD). MetaNetX MNXR97794.
- Hydrogen peroxide + H+ + NADH -> 2 H2O + NAD+ in the cytosol. NADH peroxidase (EC 1.11.1.1), encoded by ahpF and ahpC. Rhea 18510, 18511; KEGG R00090; MetaNetX MNXR101879.
- Tellurite + S-Adenosyl-L-methionine -> Methanetelluronate + S-Adenosyl-L-homocysteine in the cytosol. Tellurite methyltransferase, encoded by tehB.
- Flavodoxin (oxidized) - obsolete + H+ + NADPH -> Flavodoxin (reduced) - obsolete + NADP+ in the cytosol. Flavodoxin reductase (NADPH) (EC 1.19.1.1), encoded by (fldA and fpr) or (fldB and fpr). KEGG R11485; MetaNetX MNXR99598.
- 6-Phospho-beta-D-glucosyl-(1,4)-D-glucose + H2O -> D-Glucose 6-phosphate + D-Glucose in the cytosol. D-cellobiose 6`-phosphate hydrolase, encoded by C_RS09195.
- Sorbose 1-phosphate + NADPH + H+ -> D-Sorbitol 6-phosphate + NADP+ in the cytosol. L-sorbose 1-phosphate reductase (NADPH), encoded by C_RS23600.
- L-Lactate + NAD+ <-> Pyruvate + NADH + H+ in the cytosol. L-Lactate dehydrogenase (NAD), encoded by ECOLIN_RS23455.

Genes: phoA, grxB, grxC, grxD, grxA, dsbC, dsbG, trxC, dsbD, trxA, ahpF, ahpC, tehB, fldA, fpr, fldB, C_RS09195, C_RS23600, ECOLIN_RS23455